Starch and sucrose metabolism in an organism or community that the file does not name
Subsystem of Model Exported from COBRA Toolbox (VorholtLab/PhyllosphereDynamics), a genome-scale metabolic model of an organism or community that the file does not name. It holds 15 reactions and 11 genes.

1. Beta-glucosidase (BGLA), EC 3.2.1.21, 3.2.1.74
   Cellobiose + H_2O ⇌ 2 D-Glucose  (cytosol)
   Genes: WP_056435419.1 or WP_056438208.1

2. Beta-fructofuranosidase (FFSD), EC 3.2.1.26
   H_2O + Sucrose 6-phosphate → D-Fructose + D-Glucose 6-phosphate  (cytosol)

3. Alpha,alpha-trehalose-phosphate synthase (UDP-forming) (TRE6PS), EC 2.4.1.15
   D-Glucose 6-phosphate + UDPglucose → H+ + Alpha,alpha'-Trehalose 6-phosphate + UDP  (cytosol)
   Genes: WP_236696972.1

4. Trehalose-6-phosphate hydrolase (TRE6PH), EC 3.2.1.122, 3.2.1.93
   H_2O + Alpha,alpha'-Trehalose 6-phosphate → D-Glucose 6-phosphate + D-Glucose  (cytosol)
   Genes: WP_056434996.1 or WP_056438173.1

5. Trehalose-phosphatase (TRE6PP), EC 3.1.3.12
   H_2O + Alpha,alpha'-Trehalose 6-phosphate → Phosphate + Trehalose  (cytosol)
   Genes: WP_236696973.1

6. Alpha,alpha-trehalase (TREH), EC 3.2.1.28
   H_2O + Trehalose → 2 D-Glucose  (cytosol)
   Genes: WP_056433544.1

7. Glycogen phosphorylase  4 units (GLCP3)
   Glycogen 4 units linear glucan + 4 Phosphate → 4 D-Glucose 1-phosphate  (cytosol)
   Genes: WP_082442276.1

8. Maltodextrin glucosidase (maltoheptaose) (MLTG5), EC 3.2.1.20
   H_2O + Maltoheptaose → D-Glucose + Maltohexaose  (cytosol)
   Genes: WP_056432982.1 or WP_056434996.1

9. Maltodextrin glucosidase (maltohexaose) (MLTG4), EC 3.2.1.20
   H_2O + Maltohexaose → D-Glucose + Maltopentaose  (cytosol)
   Genes: WP_056432982.1 or WP_056434996.1

10. Maltodextrin glucosidase (maltopentaose) (MLTG3), EC 3.2.1.20, 3.2.1.74
   H_2O + Maltopentaose → D-Glucose + Maltotetraose  (cytosol)
   Genes: WP_056432982.1 or WP_056434996.1

11. Maltodextrin glucosidase (maltotetraose) (MLTG2)
   H_2O + Maltotetraose → D-Glucose + Maltotriose  (cytosol)
   Genes: WP_056432982.1 or WP_056434996.1

12. Amylomaltase (maltotriose) (AMALT1), EC 2.4.1.25
   Maltose + Maltotriose → D-Glucose + Maltotetraose  (cytosol)
   Genes: WP_056434941.1

13. Maltodextrin glucosidase (maltotriose) (MLTG1), EC 3.2.1.20
   H_2O + Maltotriose → D-Glucose + Maltose  (cytosol)
   Genes: WP_056432982.1 or WP_056434996.1 or WP_082442350.1

14. Alpha glucosidase (MALT), EC 3.2.1.20
   H_2O + Maltose → 2 D-Glucose  (cytosol)
   Genes: WP_056434996.1 or WP_056438173.1 or WP_082442350.1

15. Alpha,alpha-trehalase (periplasm) (TREHpp), EC 3.2.1.28
   H_2O + Trehalose → 2 D-Glucose  (periplasm)
   Genes: WP_056433544.1

Genes: WP_056434941.1, WP_056435419.1, WP_056438208.1, WP_082442276.1, WP_056434996.1, WP_056438173.1, WP_082442350.1, WP_056432982.1, WP_236696973.1, WP_236696972.1, WP_056433544.1